Cardiolipin Biosynthesis CL(14:0/18:0/22:6(4Z,7Z,10Z,13Z,16Z,19Z)/18:0) (SMP0275170)

Organism: Mus musculus
Category: Metabolite Pathway / Metabolic

Description
Cardiolipin (CL) is an important component of the inner mitochondrial membrane where it constitutes about 20% of the total lipid composition. It is essential for the optimal function of numerous enzymes that are involved in mitochondrial energy metabolism (Wikipedia). Cardiolipin biosynthesis occurs mainly in the mitochondria, but there also exists an alternative synthesis route for CDP-diacylglycerol that takes place in the endoplasmic reticulum. This second route may supplement this pathway. All membrane-localized enzymes are coloured dark green in the image. First, dihydroxyacetone phosphate (or glycerone phosphate) from glycolysis is used by the cytosolic enzyme glycerol-3-phosphate dehydrogenase [NAD(+)] to synthesize sn-glycerol 3-phosphate. Second, the mitochondrial outer membrane enzyme glycerol-3-phosphate acyltransferase esterifies an acyl-group to the sn-1 position of sn-glycerol 3-phosphate to form 1-acyl-sn-glycerol 3-phosphate (lysophosphatidic acid or LPA). Third, the enzyme 1-acyl-sn-glycerol-3-phosphate acyltransferase converts LPA into phosphatidic acid (PA or 1,2-diacyl-sn-glycerol 3-phosphate) by esterifying an acyl-group to the sn-2 position of the glycerol backbone. PA is then transferred to the inner mitochondrial membrane to continue cardiolipin synthesis. Fourth, magnesium-dependent phosphatidate cytidylyltransferase catalyzes the conversion of PA into CDP-diacylglycerol. Fifth, CDP-diacylglycerol--glycerol-3-phosphate 3-phosphatidyltransferase synthesizes phosphatidylglycerophosphate (PGP). Sixth, phosphatidylglycerophosphatase and protein-tyrosine phosphatase dephosphorylates PGP to form phosphatidylglycerol (PG). Last, cardiolipin synthase catalyzes the synthesis of cardiolipin by transferring a phosphatidyl group from a second CDP-diacylglycerol to PG. It requires a divalent metal cation cofactor.

Proteins
Glycerol-3-phosphate dehydrogenase [NAD(+)], cytoplasmic (Gpd1, P13707); Glycerol-3-phosphate dehydrogenase [NAD(+)], cytoplasmic (Gpd1, Q5DTS5); 1-Acyl-sn-glycerol-3-phosphate acyltransferase epsilon (Agpat5, Q9D1E8); 1-acyl-sn-glycerol-3-phosphate acyltransferase epsilon (Agpat5, Q8CGN6); Phosphatidate cytidylyltransferase 2 (Cds2, Q99L43); Phosphatidate cytidylyltransferase 2 (Cds2, Q6NSU1); CDP-diacylglycerol--glycerol-3-phosphate 3-phosphatidyltransferase, mitochondrial (Pgs1, Q8BHF7); CDP-diacylglycerol--glycerol-3-phosphate 3-phosphatidyltransferase, mitochondrial (Pgs1, Q8R4R7); Phosphatidylglycerophosphatase and protein-tyrosine phosphatase 1 (Ptpmt1, Q66GT5); Phosphatidylglycerophosphatase and protein-tyrosine phosphatase 1 (Ptpmt1, Q9D622); Glycerol-3-phosphate acyltransferase; Cardiolipin synthase

Genes in the diagram
Gpam, Crls1

Metabolites
CDP-DG(14:0/18:0); CDP-DG(22:6(4Z,7Z,10Z,13Z,16Z,19Z)/18:0); Coenzyme A; Cytidine monophosphate; Cytidine triphosphate; Dihydroxyacetone phosphate; Glycerol 3-phosphate; Hydrogen Ion; LysoPA(14:0/0:0); NAD; NADH; PA(14:0/18:0); PG(16:0/16:0); PGP(14:0/18:0); Phosphate; Pyrophosphate; Stearoyl-CoA; Tetradecanoyl-CoA ; Water

Reactions among these elements
1. Dihydroxyacetone phosphate + NADH => Glycerol 3-phosphate + NAD; catalyst: Glycerol-3-phosphate dehydrogenase [NAD(+)], cytoplasmic (Gpd1)
2. CDP-DG(14:0/18:0) + Glycerol 3-phosphate => PGP(14:0/18:0) + Cytidine monophosphate; catalyst: CDP-diacylglycerol--glycerol-3-phosphate 3-phosphatidyltransferase, mitochondrial
3. Tetradecanoyl-CoA  + Glycerol 3-phosphate => Coenzyme A + LysoPA(14:0/0:0); catalyst: Glycerol-3-phosphate acyltransferase (Gpam), glycerol-3-phosphate acyltransferase
4. LysoPA(14:0/0:0) + Stearoyl-CoA => Coenzyme A + PA(14:0/18:0); catalyst: 1-Acyl-sn-glycerol-3-phosphate acyltransferase epsilon

References
PMID 3027100, PMID 3755721, PMID 3015943, PMID 1721057, PMID 16682971, PMID 16141072